AGORA2 Staphylococcus epidermidis BVS058A4: Transport, extracellular (part 1 of 2)
Organism: Staphylococcus epidermidis BVS058A4
167 reactions and 138 genes.

reaction | equation | compartment | EC | gene rule | PMID
2-Oxobutanoate transport via proton symport, reversible | 2-Oxobutanoate [extracellular space] + H+ [extracellular space] <-> 2-Oxobutanoate [cytosol] + H+ [cytosol] | several | - | - | -
Acetaldehyde Reversible Transport | Acetaldehyde [extracellular space] <-> Acetaldehyde [cytosol] | several | - | - | -
N-Acetyl-D-glucosamine transport via PEP:Pyr PTS | N-acetyl-D-glucosamine [extracellular space] + Phosphoenolpyruvate [cytosol] -> N-acetyl-D-glucosamine 6-phosphate(2-) [cytosol] + Pyruvate [cytosol] | several | 2.7.1.69 | HMPREF9281_RS07110 and unknown gene and HMPREF9281_RS07110 and HMPREF9281_RS10010 | -
R acetoin diffusion | (R)-Acetoin [extracellular space] <-> (R)-Acetoin [cytosol] | several | - | - | -
acetate transporter | Acetate [extracellular space] <-> Acetate [cytosol] | several | - | - | -
Adenosine Transport Cnt3 | Adenosine [extracellular space] + H+ [extracellular space] <-> Adenosine [cytosol] + H+ [cytosol] | several | - | HMPREF9281_RS02990 | -
Adenosylcobalamin transport via ABC system | Adenosylcobalamin [extracellular space] + ATP [cytosol] + H2O [cytosol] -> Adenosylcobalamin [cytosol] + ADP [cytosol] + H+ [cytosol] + phosphate [cytosol] | several | - | 883130.3.2025_55.peg | -
2-oxoglutarate reversible transport via symport | 2-Oxoglutarate [extracellular space] + H+ [extracellular space] <-> 2-Oxoglutarate [cytosol] + H+ [cytosol] | several | - | HMPREF9281_RS04505 | -
L-alanyl-L-aspartate transport via ABC system | L-alanyl-L-aspartate [extracellular space] + ATP [cytosol] + H2O [cytosol] -> ADP [cytosol] + L-alanyl-L-aspartate [cytosol] + H+ [cytosol] + phosphate [cytosol] | several | - | HMPREF9281_RS10445 or HMPREF9281_RS10455 or HMPREF9281_RS10450 or HMPREF9281_RS04275 or (HMPREF9281_RS00080 or HMPREF9281_RS10440) | -
L-alanyl-L-glutamine transport via ABC system | L-alanyl-L-glutamine [extracellular space] + ATP [cytosol] + H2O [cytosol] -> ADP [cytosol] + L-alanyl-L-glutamine [cytosol] + H+ [cytosol] + phosphate [cytosol] | several | - | HMPREF9281_RS10445 or HMPREF9281_RS10455 or HMPREF9281_RS10450 or HMPREF9281_RS04275 or (HMPREF9281_RS00080 or HMPREF9281_RS10440) | -
L-alanyl-L-glutamate transport via ABC system | L-alanyl-L-glutamate [extracellular space] + ATP [cytosol] + H2O [cytosol] -> ADP [cytosol] + L-alanyl-L-glutamate [cytosol] + H+ [cytosol] + phosphate [cytosol] | several | - | HMPREF9281_RS10445 or HMPREF9281_RS10455 or HMPREF9281_RS10450 or HMPREF9281_RS04275 or (HMPREF9281_RS10440 or HMPREF9281_RS00080) | -
L-alanylglycine transport via ABC system | L-alanylglycine [extracellular space] + ATP [cytosol] + H2O [cytosol] -> ADP [cytosol] + L-alanylglycine [cytosol] + H+ [cytosol] + phosphate [cytosol] | several | - | HMPREF9281_RS10445 or HMPREF9281_RS10455 or HMPREF9281_RS10450 or HMPREF9281_RS04275 or (HMPREF9281_RS00080 or HMPREF9281_RS10440) | -
L-alanyl-L-histidine transport via ABC system | L-alanyl-L-histidine [extracellular space] + ATP [cytosol] + H2O [cytosol] -> ADP [cytosol] + L-alanyl-L-histidine [cytosol] + H+ [cytosol] + phosphate [cytosol] | several | - | HMPREF9281_RS10445 or HMPREF9281_RS10455 or HMPREF9281_RS10450 or HMPREF9281_RS04275 or (HMPREF9281_RS00080 or HMPREF9281_RS10440) | -
L-alanyl-L-leucine transport via ABC system | L-alanyl-L-leucine [extracellular space] + ATP [cytosol] + H2O [cytosol] -> ADP [cytosol] + L-alanyl-L-leucine [cytosol] + H+ [cytosol] + phosphate [cytosol] | several | - | HMPREF9281_RS10445 or HMPREF9281_RS10455 or HMPREF9281_RS10450 or HMPREF9281_RS04275 or (HMPREF9281_RS10440 or HMPREF9281_RS00080) | -
Transport of Alanine via Pat4 | L-alanine [extracellular space] <-> L-alanine [cytosol] | several | - | 883130.3.969.peg or 883130.3.1202.peg or 883130.3.1324.peg | -
L-alanyl-L-threonine transport via ABC system | L-alanyl-L-threonine [extracellular space] + ATP [cytosol] + H2O [cytosol] -> ADP [cytosol] + L-alanyl-L-threonine [cytosol] + H+ [cytosol] + phosphate [cytosol] | several | - | HMPREF9281_RS10445 or HMPREF9281_RS10455 or HMPREF9281_RS10450 or HMPREF9281_RS04275 or (HMPREF9281_RS00080 or HMPREF9281_RS10440) | -
L-alanine transport in via proton symport | L-alanine [extracellular space] + H+ [extracellular space] -> L-alanine [cytosol] + H+ [cytosol] | several | - | HMPREF9281_RS08810 | -
arbutin transport via PEP:Pyr PTS | Arbutin [extracellular space] + Phosphoenolpyruvate [cytosol] -> Arbutin 6-phosphate [cytosol] + Pyruvate [cytosol] | several | - | unknown genes and HMPREF9281_RS10010 and unknown gene | -
L-arabinose transport via ABC system | L-arabinose [extracellular space] + ATP [cytosol] + H2O [cytosol] -> ADP [cytosol] + L-arabinose [cytosol] + H+ [cytosol] + phosphate [cytosol] | several | 3.6.3.17 | HMPREF9281_RS08480 | -
arsenobetaine transport in via ABC system | Arsenobetaine [extracellular space] + ATP [cytosol] + H2O [cytosol] -> ADP [cytosol] + Arsenobetaine [cytosol] + H+ [cytosol] + phosphate [cytosol] | several | - | unknown gene and HMPREF9281_RS11385 and unknown gene | -
arsenobetaine transport in via proton symport | Arsenobetaine [extracellular space] + H+ [extracellular space] <-> Arsenobetaine [cytosol] + H+ [cytosol] | several | - | HMPREF9281_RS04535 or HMPREF9281_RS08845 | -
arsenite transport via diffusion | arsenite [extracellular space] <-> arsenite [cytosol] | several | - | WP_002477374.1 or HMPREF9281_RS03960 | -
Arsenate transport via permease | arsenate [extracellular space] <-> arsenate [cytosol] | several | - | WP_002477374.1 or HMPREF9281_RS03960 | -
L-aspartate reversible transport via proton symport | L-aspartate [extracellular space] + H+ [extracellular space] <-> L-aspartate [cytosol] + H+ [cytosol] | several | - | HMPREF9281_RS05785 | -
Biotin transport via ABC system | ATP [cytosol] + Biotin [extracellular space] + H2O [cytosol] -> ADP [cytosol] + Biotin [cytosol] + H+ [cytosol] + phosphate [cytosol] | several | - | 883130.3.2111_16.peg | -
Benzamide transport via proton symport | Benzamide [extracellular space] + H+ [extracellular space] <-> Benzamide [cytosol] + H+ [cytosol] | several | - | - | -
beta-glucuronidase reaction product export Benzoate | benzoate [cytosol] -> benzoate [extracellular space] | several | - | - | -
Calcium transport via proton antiport, irreversible | calcium(2+) [extracellular space] + H+ [cytosol] -> calcium(2+) [cytosol] + H+ [extracellular space] | several | - | - | -
cadmium transport out via ABC system | ATP [cytosol] + Cadmium [cytosol] + H2O [cytosol] -> ADP [cytosol] + Cadmium [extracellular space] + H+ [cytosol] + phosphate [cytosol] | several | 3.6.3.3, 3.6.3.46 | HMPREF9281_RS03940 | -
L-cysteinylglycine transport via ABC system | ATP [cytosol] + L-cysteinylglycine [extracellular space] + H2O [cytosol] -> ADP [cytosol] + L-cysteinylglycine [cytosol] + H+ [cytosol] + phosphate [cytosol] | several | - | HMPREF9281_RS10445 or HMPREF9281_RS10455 or HMPREF9281_RS10450 or HMPREF9281_RS04275 or (HMPREF9281_RS10440 or HMPREF9281_RS00080) | -
choline transport via ABC system | ATP [cytosol] + Choline [extracellular space] + H2O [cytosol] -> ADP [cytosol] + Choline [cytosol] + H+ [cytosol] + phosphate [cytosol] | several | - | ((HMPREF9281_RS06015 or HMPREF9281_RS04370) and (HMPREF9281_RS06025 or HMPREF9281_RS04360) and (HMPREF9281_RS06030 or HMPREF9281_RS04355) and (HMPREF9281_RS06020 or HMPREF9281_RS04365)) or HMPREF9281_RS11380 | -
choline transport via proton symport, reversible | Choline [extracellular space] + H+ [extracellular space] <-> Choline [cytosol] + H+ [cytosol] | several | - | HMPREF9281_RS05180 | -
Choline ABC transport | ATP [cytosol] + Choline sulfate [extracellular space] + H2O [cytosol] -> ADP [cytosol] + Choline sulfate [cytosol] + H+ [cytosol] + phosphate [cytosol] | several | - | (HMPREF9281_RS04370 or HMPREF9281_RS06015) and (HMPREF9281_RS06025 or HMPREF9281_RS04360) and (HMPREF9281_RS04365 or HMPREF9281_RS06020) and (HMPREF9281_RS04355 or HMPREF9281_RS06030) | -
CO2 Transporter via Diffusion | CO2 [extracellular space] <-> CO2 [cytosol] | several | - | - | -
cobalt transport in/out via permease (no H+) | Co2+ [cytosol] <-> Co2+ [extracellular space] | several | - | HMPREF9281_RS05620 or HMPREF9281_RS05755 | -
L-carnitine transport via ABC system | ATP [cytosol] + L-Carnitine [extracellular space] + H2O [cytosol] -> ADP [cytosol] + L-Carnitine [cytosol] + H+ [cytosol] + phosphate [cytosol] | several | - | (HMPREF9281_RS04370 or HMPREF9281_RS06015) and (HMPREF9281_RS06025 or HMPREF9281_RS04360) and (HMPREF9281_RS04365 or HMPREF9281_RS06020) and (HMPREF9281_RS04355 or HMPREF9281_RS06030) | -
Crotono-betaine ABC transport | ATP [cytosol] + crotonobetaine [extracellular space] + H2O [cytosol] -> ADP [cytosol] + crotonobetaine [cytosol] + H+ [cytosol] + phosphate [cytosol] | several | - | HMPREF9281_RS11385 and unknown genes | -
L-cysteine transport via ABC system | ATP [cytosol] + L-cysteine [extracellular space] + H2O [cytosol] -> ADP [cytosol] + L-cysteine [cytosol] + H+ [cytosol] + phosphate [cytosol] | several | 3.6.3.21 | 883130.3.1212_19.peg | -
Cytidine Transport in via Proton Symport, Reversible | Cytidine [extracellular space] + H+ [extracellular space] <-> Cytidine [cytosol] + H+ [cytosol] | several | - | HMPREF9281_RS02990 | -
diacetyl transport out via proton antiport | Diacetyl [cytosol] + H+ [extracellular space] -> Diacetyl [extracellular space] + H+ [cytosol] | several | - | - | -
deoxyadenosine transport in via proton symport reversible | 2-deoxyadenosine [extracellular space] + H+ [extracellular space] <-> 2-deoxyadenosine [cytosol] + H+ [cytosol] | several | - | HMPREF9281_RS02990 and unknown gene | -
D-Alanine Transport via Proton Symport | D-alanine [extracellular space] + H+ [extracellular space] <-> D-alanine [cytosol] + H+ [cytosol] | several | - | (HMPREF9281_RS05355 or HMPREF9281_RS07250 or HMPREF9281_RS05965) or HMPREF9281_RS08810 or ((HMPREF9281_RS05355 or HMPREF9281_RS05965 or HMPREF9281_RS07250) and unknown gene) | -
deoxycytidine transport in via proton symport reversible | Deoxycytidine [extracellular space] + H+ [extracellular space] <-> Deoxycytidine [cytosol] + H+ [cytosol] | several | - | HMPREF9281_RS02990 | -
Gemcitabine (2,2-difluorodeoxycytidine) Purine nucleoside ABC transporter | ATP [cytosol] + Gemcitabine [extracellular space] + H2O [cytosol] -> ADP [cytosol] + Gemcitabine [cytosol] + H+ [cytosol] + phosphate [cytosol] | several | - | - | -
2,2-Difluorodeoxyuridine export | 2,2-Difluorodeoxyuridine [cytosol] -> 2,2-Difluorodeoxyuridine [extracellular space] | several | - | - | -
deoxyguanosine transport in via proton symport | Deoxyguanosine [extracellular space] + H+ [extracellular space] -> Deoxyguanosine [cytosol] + H+ [cytosol] | several | - | HMPREF9281_RS02990 | -
deoxyinosine transport in via proton symport | Deoxyinosine [extracellular space] + H+ [extracellular space] -> Deoxyinosine [cytosol] + H+ [cytosol] | several | - | HMPREF9281_RS02990 | -
Deoxyribose transport via ABC system | ATP [cytosol] + 2-deoxy-D-ribose [extracellular space] + H2O [cytosol] -> ADP [cytosol] + 2-deoxy-D-ribose [cytosol] + H+ [cytosol] + phosphate [cytosol] | several | - | unknown gene and HMPREF9281_RS06345 and unknown genes | -
d_Serine transport via proton symport | H+ [extracellular space] + D-serine [extracellular space] <-> H+ [cytosol] + D-serine [cytosol] | several | - | HMPREF9281_RS05355 or HMPREF9281_RS05965 or HMPREF9281_RS07250 | -
deoxyuridine transport in via proton symport | Deoxyuridine [extracellular space] + H+ [extracellular space] -> Deoxyuridine [cytosol] + H+ [cytosol] | several | - | HMPREF9281_RS02990 | -
D-Lactate Transport via Proton Symport | H+ [extracellular space] + D-lactate [extracellular space] <-> H+ [cytosol] + D-lactate [cytosol] | several | - | - | -
ethanol reversible transport via proton symport | Ethanol [extracellular space] + H+ [extracellular space] <-> Ethanol [cytosol] + H+ [cytosol] | several | - | - | -
iron (II) transport via ABC system | ATP [cytosol] + Fe2+ [extracellular space] + H2O [cytosol] -> ADP [cytosol] + Fe2+ [cytosol] + H+ [cytosol] + phosphate [cytosol] | several | - | HMPREF9281_RS04200 or (HMPREF9281_RS06475 or WP_002476997.1) | -
iron (III) transport via ABC system | ATP [cytosol] + Fe3+ [extracellular space] + H2O [cytosol] -> ADP [cytosol] + Fe3+ [cytosol] + H+ [cytosol] + phosphate [cytosol] | several | 3.6.3.30 | - | -
Ferrichrome transport via ABC module | ATP [cytosol] + Ferrichrome [extracellular space] + H2O [cytosol] -> ADP [cytosol] + Ferrichrome [cytosol] + H+ [cytosol] + phosphate [cytosol] | several | - | ((HMPREF9281_RS08710 or HMPREF9281_RS11310) and HMPREF9281_RS11315 and (HMPREF9281_RS11325 or HMPREF9281_RS11320)) or (HMPREF9281_RS02025 and HMPREF9281_RS02020) or HMPREF9281_RS02015 | -
iron (III) dicitrate transport via ABC system | ATP [cytosol] + 2 Citrate [extracellular space] + Fe3+ [extracellular space] + H2O [cytosol] -> ADP [cytosol] + 2 Citrate [cytosol] + Fe3+ [cytosol] + H+ [cytosol] + phosphate [cytosol] | several | - | HMPREF9281_RS11900 | -
formate transport in via proton symport | Formate [extracellular space] + H+ [extracellular space] <-> Formate [cytosol] + H+ [cytosol] | several | - | HMPREF9281_RS05875 | -
D-fructose transport via PEP:Pyr PTS | D-Fructose [extracellular space] + Phosphoenolpyruvate [cytosol] -> D-Fructose 1-phosphate [cytosol] + Pyruvate [cytosol] | several | - | unknown gene and HMPREF9281_RS11495 and HMPREF9281_RS11495 and HMPREF9281_RS11495 and HMPREF9281_RS10010 | -
Galactitol transport via PEP:Pyr PTS | galactitol [extracellular space] + Phosphoenolpyruvate [cytosol] -> Galactitol 1-phosphate [cytosol] + Pyruvate [cytosol] | several | - | HMPREF9281_RS10010 and unknown genes | -
D-glucosamine transport via PEP:Pyr PTS | D-Glucosamine [extracellular space] + Phosphoenolpyruvate [cytosol] -> D-Glucosamine 6-phosphate [cytosol] + Pyruvate [cytosol] | several | - | HMPREF9281_RS10010 and unknown gene | -
gbbtn[c] ABC transport | ATP [cytosol] + gamma-butyrobetaine [extracellular space] + H2O [cytosol] -> ADP [cytosol] + gamma-butyrobetaine [cytosol] + H+ [cytosol] + phosphate [cytosol] | several | - | unknown genes and HMPREF9281_RS11385 | -
Glycoaldehydye reversible transport | glycolaldehyde [extracellular space] <-> glycolaldehyde [cytosol] | several | - | - | -
D-gluconate transport via proton symport, reversible | D-gluconate [extracellular space] + H+ [extracellular space] <-> D-gluconate [cytosol] + H+ [cytosol] | several | - | HMPREF9281_RS06155 | -
D-glucose transport via ABC system | ATP [cytosol] + D-glucose [extracellular space] + H2O [cytosol] -> ADP [cytosol] + D-glucose [cytosol] + H+ [cytosol] + phosphate [cytosol] | several | 3.6.3.17 | HMPREF9281_RS08480 | -
D-glucose transport via PEP:Pyr PTS | D-glucose [extracellular space] + Phosphoenolpyruvate [cytosol] -> D-Glucose 6-phosphate [cytosol] + Pyruvate [cytosol] | several | - | (HMPREF9281_RS06415 and HMPREF9281_RS06415 and (HMPREF9281_RS06415 or HMPREF9281_RS08450)) or (unknown gene and HMPREF9281_RS06415 and (HMPREF9281_RS08450 or HMPREF9281_RS06415) and HMPREF9281_RS06415 and HMPREF9281_RS10010) | -
L-glutamate transport via ABC system | ATP [cytosol] + L-glutamate [extracellular space] + H2O [cytosol] -> ADP [cytosol] + L-glutamate [cytosol] + H+ [cytosol] + phosphate [cytosol] | several | 3.6.3.21 | HMPREF9281_RS06635 | -
L-glutamate transport via proton symport, reversible | L-glutamate [extracellular space] + H+ [extracellular space] <-> L-glutamate [cytosol] + H+ [cytosol] | several | - | HMPREF9281_RS05785 | -
Glycyl-L-asparagine transport via ABC system | ATP [cytosol] + Glycyl-L-asparagine [extracellular space] + H2O [cytosol] -> ADP [cytosol] + Glycyl-L-asparagine [cytosol] + H+ [cytosol] + phosphate [cytosol] | several | - | HMPREF9281_RS10445 or HMPREF9281_RS10455 or HMPREF9281_RS10450 or HMPREF9281_RS04275 or (HMPREF9281_RS10440 or HMPREF9281_RS00080) | -
Glycyl-L-aspartate transport via ABC system | ATP [cytosol] + Glycyl-L-aspartate [extracellular space] + H2O [cytosol] -> ADP [cytosol] + Glycyl-L-aspartate [cytosol] + H+ [cytosol] + phosphate [cytosol] | several | - | HMPREF9281_RS10445 or HMPREF9281_RS10455 or HMPREF9281_RS10450 or HMPREF9281_RS04275 or (HMPREF9281_RS00080 or HMPREF9281_RS10440) | -
Glycine betaine transport via ABC system | ATP [cytosol] + glycine betaine [extracellular space] + H2O [cytosol] -> ADP [cytosol] + glycine betaine [cytosol] + H+ [cytosol] + phosphate [cytosol] | several | - | (unknown gene and HMPREF9281_RS11385 and unknown gene) or HMPREF9281_RS11385 | -
Glycine betaine transport via proton symport, reversible | glycine betaine [extracellular space] + H+ [extracellular space] <-> glycine betaine [cytosol] + H+ [cytosol] | several | - | HMPREF9281_RS08845 or HMPREF9281_RS04535 | -
glycerol-3-phosphate transport in via proton symport irreversible | Glycerol 3-phosphate [extracellular space] + H+ [extracellular space] -> Glycerol 3-phosphate [cytosol] + H+ [cytosol] | several | - | WP_002477035.1 or HMPREF9281_RS06170 | -
Gly-Cys ABC transporter | ATP [cytosol] + Gly-Cys [extracellular space] + H2O [cytosol] -> ADP [cytosol] + Gly-Cys [cytosol] + H+ [cytosol] + phosphate [cytosol] | several | - | HMPREF9281_RS10445 or HMPREF9281_RS10455 or HMPREF9281_RS10450 or HMPREF9281_RS04275 or (HMPREF9281_RS10440 or HMPREF9281_RS00080) | -
Glycerol Transport via Channel | Glycerol [cytosol] <-> Glycerol [extracellular space] | several | - | HMPREF9281_RS09070 | -
Glycyl-L-glutamine transport via ABC system | ATP [cytosol] + Glycyl-L-glutamine [extracellular space] + H2O [cytosol] -> ADP [cytosol] + Glycyl-L-glutamine [cytosol] + H+ [cytosol] + phosphate [cytosol] | several | - | HMPREF9281_RS10445 or HMPREF9281_RS10455 or HMPREF9281_RS10450 or HMPREF9281_RS04275 or (HMPREF9281_RS00080 or HMPREF9281_RS10440) | -
Glycyl-L-glutamate transport via ABC system | ATP [cytosol] + Glycyl-L-glutamate [extracellular space] + H2O [cytosol] -> ADP [cytosol] + Glycyl-L-glutamate [cytosol] + H+ [cytosol] + phosphate [cytosol] | several | - | HMPREF9281_RS10445 or HMPREF9281_RS10455 or HMPREF9281_RS10450 or HMPREF9281_RS04275 or (HMPREF9281_RS10440 or HMPREF9281_RS00080) | -
Transport of Glycylleucine by the Apical Pept1 Amino Acid Transporters | Glycylleucine [extracellular space] + H+ [extracellular space] -> Glycylleucine [cytosol] + H+ [cytosol] | several | - | HMPREF9281_RS10445 or HMPREF9281_RS10455 or HMPREF9281_RS10450 or HMPREF9281_RS04275 or (HMPREF9281_RS10440 or HMPREF9281_RS00080) | -
Glycyl-L-methionine transport via ABC system | ATP [cytosol] + Glycyl-L-methionine [extracellular space] + H2O [cytosol] -> ADP [cytosol] + Glycyl-L-methionine [cytosol] + H+ [cytosol] + phosphate [cytosol] | several | - | HMPREF9281_RS10445 or HMPREF9281_RS10455 or HMPREF9281_RS10450 or HMPREF9281_RS04275 or (HMPREF9281_RS00080 or HMPREF9281_RS10440) | -
Glycyl-L-phenylalanine transport via ABC system | ATP [cytosol] + Glycylphenylalanine [extracellular space] + H2O [cytosol] -> ADP [cytosol] + Glycylphenylalanine [cytosol] + H+ [cytosol] + phosphate [cytosol] | several | - | HMPREF9281_RS10445 or HMPREF9281_RS10455 or HMPREF9281_RS10450 or HMPREF9281_RS04275 or (HMPREF9281_RS00080 or HMPREF9281_RS10440) | -